One subsystem of SRR9220244.asm1 (Gibbons-Lab/2021_microbiome_course_data), a genome-scale metabolic model of an organism or community that the file does not name: 7 reactions and 9 genes.
The model file names no subsystems; reactions are grouped by the subsystem or pathway that their identifiers have in BiGG, VMH, KEGG or MetaCyc, so a group may be only a fragment of its pathway.

1. Iron transport from ferric dicitrate via ABC system  periplasm
   ATP [cytosol] + Fe(III)dicitrate [periplasm] + H2O [cytosol] → ADP [cytosol] + Fe(III)dicitrate [cytosol] + H+ [cytosol] + Phosphate [cytosol]
   Genes: k141_40_18 or (k141_21_33 and k141_21_34)

2. Ferric dicitrate chelation
   2 Citrate + Iron (Fe3+) ⇌ Fe(III)dicitrate  (cytosol)
   Genes: none (spontaneous)

3. Ferric dicitrate reductase  fmn
   2 Fe(III)dicitrate + Reduced FMN → 4 Citrate + 2 Fe2+ + FMN C17H19N4O9P + 2 H+  (cytosol)
   Genes: k141_3_26

4. Ferrypioverdine  Pputida specific  Ton dependent transport
   Ferrypyoverdine P putida KT2440 specific [extracellular space] + H+ [periplasm] → Ferrypyoverdine P putida KT2440 specific [periplasm] + H+ [cytosol]
   Genes: k141_124_18 and k141_124_19 and k141_233_43

5. Ferrypyoverdine  dissociation reduction  Pputida specific
   2 Ferrypyoverdine P putida KT2440 specific + Reduced pyrroloquinoline-quinone ⇌ 2 Fe2+ + 2 H+ + Pyrroloquinoline-quinone + 2 Pyoverdine P putida specific  (periplasm)

6. Pyoverdine export system
   ATP [cytosol] + H2O [cytosol] + Pyoverdine P putida specific [periplasm] → ADP [cytosol] + H+ [cytosol] + Phosphate [cytosol] + Pyoverdine P putida specific [extracellular space]
   Genes: k141_254_37 and k141_259_22

7. Ferripyoverdine complex formation  P putida KT2440 specific
   Iron (Fe3+) + Pyoverdine P putida specific ⇌ Ferrypyoverdine P putida KT2440 specific  (extracellular space)
   Genes: none (spontaneous)

Subsystem: Iron uptake and metabolism